Ascorbate and aldarate metabolism in Leptospira borgpetersenii serovar Hardjo-bovis (strain JB197)
Subsystem of Path2Models BMID000000140308, a genome-scale metabolic model of Leptospira borgpetersenii serovar Hardjo-bovis (strain JB197). It holds 3 reactions and 2 genes.
The model assigns no subsystems; reactions are grouped by the KEGG pathway of their KEGG reaction, so a group may be only a fragment of its pathway. Arrows are two-way because the pipeline did not curate directions.

- H2O + NADP(+) + 2,5-dioxopentanoate ⇌ 2 H(+) + 2-oxoglutarate + NADPH in the intracellular. 2,5-dioxopentanoate:NADP+ 5-oxidoreductase (EC 1.2.1.-, 1.2.1.26, 1.2.1.3), encoded by LBJ_0465. KEGG R00264.
- H2O + UDP-D-glucose(2-) + 2 NAD(+) ⇌ 3 H(+) + 2 NADH(2-) + UDP-alpha-D-glucuronate(3-) in the intracellular. UDP-glucose:NAD+ 6-oxidoreductase (EC 1.1.1.22), encoded by LBJ_0959. KEGG R00286.
- 3 H(+) + NADH(2-) + D-glucarate ⇌ D-glucurono-6,3-lactone + 2 H2O + NAD(+) in the intracellular. D-Glucuronolactone:NAD+ oxidoreductase (EC 1.2.1.3), encoded by LBJ_0465. KEGG R02957.

Genes: LBJ_0959, LBJ_0465